One subsystem of 1263760.3 (emmamglass/PATHGENN), a genome-scale metabolic model of Mycoplasmoides pneumoniae 85138: 8 reactions and 5 genes.
The model file names no subsystems; reactions are grouped by the subsystem or pathway that their identifiers have in BiGG, VMH, KEGG or MetaCyc, so a group may be only a fragment of its pathway.
The model names genes by KEGG entries, such as mpn:MPN672. These are probably homologs, not this organism's own genes.

1. 6-Methylthiopurine 5'-Monophosphate Ribonucleotide:Diphosphate Phospho-D-Ribosyltransferase, EC 2.4.2.8
   6-Methylmercaptopurine + PRPP <=> 6-Methylthioinosine-5'-monophosphate + PPi + H+  (cytosol)
   Genes: mpn:MPN672

2. 6-Thioinosine 5'-Monophosphate:Diphosphate Phospho-D-Ribosyltransferase, EC 2.4.2.8
   Mercaptopurine + PRPP <=> 6-Thioinosine 5'-monophosphate + PPi + H+  (cytosol)
   Genes: mpn:MPN672

3. 6-Thioguanosine Monophosphate:Diphosphate Phospho-D-Ribosyltransferase, EC 2.4.2.8
   Thioguanine + PRPP <=> 6-Thioguanosine monophosphate + PPi + H+  (cytosol)
   Genes: mpn:MPN672

4. 5'-deoxy-5-fluorocytidine aminohydrolase, EC 3.5.4.5
   5'-Deoxy-5-fluorocytidine + H2O + H+ <=> Doxifluridine + NH3  (cytosol)
   Genes: mpn:MPN065

5. 5'-deoxy-5-fluorouridine:phosphate deoxy-alpha-D-ribosyltransferase, EC 2.4.2.4
   5-FU + 5-Deoxyribose-1-phosphate => Phosphate + Doxifluridine  (cytosol)
   Genes: mpn:MPN064

6. 5-fluorodeoxyuridine:phosphate deoxy-alpha-D-ribosyltransferase, EC 2.4.2.4
   deoxyribose-1-phosphate + 5-FU => Floxuridine + Phosphate  (cytosol)
   Genes: mpn:MPN064

7. ATP:5-fluorodeoxyuridine 5'-phosphotransferase, EC 2.7.1.21
   Floxuridine + ATP <=> 5-Fluorodeoxyuridine monophosphate + ADP + H+  (cytosol)
   Genes: mpm:MPNA0440

8. ATP:5-fluorouridine 5'-phosphotransferase, EC 2.7.1.48
   5-Fluorouridine + ATP <=> 5-Fluorouridine monophosphate + ADP + H+  (cytosol)
   Genes: mpn:MPN561

Genes: mpn:MPN672, mpn:MPN065, mpm:MPNA0440, mpn:MPN064, mpn:MPN561

Subsystem: Drug metabolism - other enzymes